Cardiolipin Biosynthesis CL(20:3(11Z,14Z,17Z)/16:0/18:4(6Z,9Z,12Z,15Z)/20:2(11Z,14Z)) (SMP0312499)

Organism: Mus musculus
Category: Metabolite Pathway / Metabolic

Summary:
Cardiolipin (CL) is an important component of the inner mitochondrial membrane where it constitutes about 20% of the total lipid composition. It is essential for the optimal function of numerous enzymes that are involved in mitochondrial energy metabolism (Wikipedia). Cardiolipin biosynthesis occurs mainly in the mitochondria, but there also exists an alternative synthesis route for CDP-diacylglycerol that takes place in the endoplasmic reticulum. This second route may supplement this pathway. All membrane-localized enzymes are coloured dark green in the image. First, dihydroxyacetone phosphate (or glycerone phosphate) from glycolysis is used by the cytosolic enzyme glycerol-3-phosphate dehydrogenase [NAD(+)] to synthesize sn-glycerol 3-phosphate. Second, the mitochondrial outer membrane enzyme glycerol-3-phosphate acyltransferase esterifies an acyl-group to the sn-1 position of sn-glycerol 3-phosphate to form 1-acyl-sn-glycerol 3-phosphate (lysophosphatidic acid or LPA). Third, the enzyme 1-acyl-sn-glycerol-3-phosphate acyltransferase converts LPA into phosphatidic acid (PA or 1,2-diacyl-sn-glycerol 3-phosphate) by esterifying an acyl-group to the sn-2 position of the glycerol backbone. PA is then transferred to the inner mitochondrial membrane to continue cardiolipin synthesis. Fourth, magnesium-dependent phosphatidate cytidylyltransferase catalyzes the conversion of PA into CDP-diacylglycerol. Fifth, CDP-diacylglycerol--glycerol-3-phosphate 3-phosphatidyltransferase synthesizes phosphatidylglycerophosphate (PGP). Sixth, phosphatidylglycerophosphatase and protein-tyrosine phosphatase dephosphorylates PGP to form phosphatidylglycerol (PG). Last, cardiolipin synthase catalyzes the synthesis of cardiolipin by transferring a phosphatidyl group from a second CDP-diacylglycerol to PG. It requires a divalent metal cation cofactor.

Proteins:
Glycerol-3-phosphate dehydrogenase [NAD(+)], cytoplasmic (Gpd1, P13707); Glycerol-3-phosphate dehydrogenase [NAD(+)], cytoplasmic (Gpd1, Q5DTS5); 1-Acyl-sn-glycerol-3-phosphate acyltransferase epsilon (Agpat5, Q9D1E8); 1-acyl-sn-glycerol-3-phosphate acyltransferase epsilon (Agpat5, Q8CGN6); Phosphatidate cytidylyltransferase 2 (Cds2, Q99L43); Phosphatidate cytidylyltransferase 2 (Cds2, Q6NSU1); CDP-diacylglycerol--glycerol-3-phosphate 3-phosphatidyltransferase, mitochondrial (Pgs1, Q8BHF7); CDP-diacylglycerol--glycerol-3-phosphate 3-phosphatidyltransferase, mitochondrial (Pgs1, Q8R4R7); Phosphatidylglycerophosphatase and protein-tyrosine phosphatase 1 (Ptpmt1, Q66GT5); Phosphatidylglycerophosphatase and protein-tyrosine phosphatase 1 (Ptpmt1, Q9D622); Glycerol-3-phosphate acyltransferase; Cardiolipin synthase

Genes in the diagram:
Gpam, Crls1

Metabolites:
Coenzyme A; Cytidine monophosphate; Cytidine triphosphate; Dihydroxyacetone phosphate; Eicosatrienoyl-CoA; Glycerol 3-phosphate; Hydrogen Ion; NAD; NADH; PG(16:0/16:0); Phosphate; Pyrophosphate; Water

Reactions among these elements:
1. Dihydroxyacetone phosphate + NADH => Glycerol 3-phosphate + NAD; enzyme: Glycerol-3-phosphate dehydrogenase [NAD(+)], cytoplasmic (Gpd1)

References:
PMID 3027100, PMID 3755721, PMID 3015943, PMID 1721057, PMID 16682971, PMID 16141072